Thiamine metabolism in Streptococcus agalactiae CCUG 49072
Subsystem of AGORA2 Streptococcus agalactiae CCUG 49072, a genome-scale metabolic model of Streptococcus agalactiae CCUG 49072, version 2.01. It holds 10 reactions and 17 genes.

- Adenylyl-[ThiS protein] + S-sulfanylcysteine-[IscS protein] + Nicotinamide adenine dinucleotide phosphate - reduced <=> AMP + HS-[IscS protein] + Nicotinamide adenine dinucleotide phosphate + Thiocarboxy-[ThiS protein] in the cytosol. tRNA uracil 4-sulfurtransferase, encoded by 1105269.3.408_21.peg.
- ATP + L-cysteine + 1-deoxy-D-xylulose 5-phosphate + L-tyrosine => 4-Hydroxy-benzyl alcohol + 4-Methyl-5-(2-phosphoethyl)-thiazole + L-alanine + AMP + Carbon dioxide + Water + proton + Diphosphate in the cytosol. thiazole phosphate synthesis, encoded by unknown genes and (WP_000639602.1 or WP_000863499.1 or WP_000173341.1 or SAG0077_RS114485) and unknown gene.
- 2-Methyl-4-amino-5-hydroxymethylpyrimidine diphosphate + 4-Methyl-5-(2-phosphoethyl)-thiazole + proton => Diphosphate + Thiamin monophosphate in the cytosol. thiamine-phosphate diphosphorylase (EC 2.5.1.3), encoded by SAG0077_RS112545.
- ATP + Thiamin monophosphate => ADP + Thiamine diphosphate in the cytosol. thiamine-phosphate kinase (EC 2.7.4.16), encoded by SAG0077_RS113615 or WP_000241520.1.
- 2-Methyl-4-amino-5-hydroxymethylpyrimidine diphosphate + 4-Methyl-5-[2-(phosphonooxy)ethyl]-1,3-thiazole-2-carboxylate + 2 proton <=> Carbon dioxide + Diphosphate + Thiamin monophosphate in the cytosol. Thiamine-phosphate diphosphorylase, encoded by 1105269.3.1664_5.peg.
- ATP + Thiamin => AMP + proton + Thiamine diphosphate in the cytosol. Thiamin Pyrophosphokinase (Ec 2.7.6.2), encoded by SAG0077_RS116745.
- Water + Thiamin => 4-Amino-5-hydroxymethyl-2-methylpyrimidine + 4-Methyl-5-(2-hydroxyethyl)-thiazole + proton in the cytosol. thiaminase (EC 3.5.99.2), encoded by SAG0077_RS0110620 or (SAG0077_RS112745 or WP_001263956.1).
- 4-Amino-5-hydroxymethyl-2-methylpyrimidine + ATP => 4-Amino-2-methyl-5-phosphomethylpyrimidine + ADP + proton in the cytosol. hydroxymethylpyrimidine kinase (ATP) (EC 2.7.1.49), encoded by SAG0077_RS112555.
- 4-Amino-2-methyl-5-phosphomethylpyrimidine + ATP => 2-Methyl-4-amino-5-hydroxymethylpyrimidine diphosphate + ADP in the cytosol. phosphomethylpyrimidine kinase (EC 2.7.4.7), encoded by 1105269.3.1662_18.peg.
- 4-Methyl-5-(2-hydroxyethyl)-thiazole + ATP => 4-Methyl-5-(2-phosphoethyl)-thiazole + ADP + proton in the cytosol. hydroxyethylthiazole kinase (EC 2.7.1.50), encoded by SAG0077_RS112550 or WP_000280417.1.

Genes: SAG0077_RS112550, WP_000280417.1, SAG0077_RS112555, 1105269.3.1662_18.peg, 1105269.3.408_21.peg, WP_000639602.1, WP_000863499.1, WP_000173341.1, SAG0077_RS114485, SAG0077_RS116745, SAG0077_RS0110620, SAG0077_RS112745, WP_001263956.1, SAG0077_RS113615, WP_000241520.1, SAG0077_RS112545, 1105269.3.1664_5.peg